# Metabolic pathways - Caproicibacterium lactatifermentans (part 3 of 3)
KEGG pathway clf01100
Organism: Caproicibacterium lactatifermentans (Prokaryotes > Bacteria > Clostridia > Caproicibacterium)
Genes are placed on KEGG's reference pathway by orthology. The organism may not use every step.
Only part of this genome's gene assignments is listed here.

[Further reactions]
- D-Ribose 5-phosphate <=> 5-Phospho-alpha-D-ribose 1-diphosphate. ATP + D-Ribose 5-phosphate <=> AMP + 5-Phospho-alpha-D-ribose 1-diphosphate (R01049, EC 2.7.6.1). Catalysed by ribose-phosphate pyrophosphokinase: prs (GJQ69_00130).
- D-Ribose 5-phosphate + D-Glyceraldehyde 3-phosphate + L-Glutamine <=> Pyridoxal phosphate. D-Ribose 5-phosphate + D-Glyceraldehyde 3-phosphate + L-Glutamine <=> Pyridoxal phosphate + L-Glutamate + 3 H2O + Orthophosphate (R10089, EC 4.3.3.6). Catalysed by pyridoxal 5'-phosphate synthase pdxS subunit: pdxS (GJQ69_06375); pyridoxal 5'-phosphate synthase pdxT subunit: pdxT (GJQ69_06380).
- Glucosyl-4,4'-diaponeurosporenoate <=> Staphyloxanthin (R07656, EC 2.3.1.-). Catalysed by glycosyl-4,4'-diaponeurosporenoate acyltransferase: GJQ69_03755.
- Malonyl-[acyl-carrier protein] + Hexadecanoyl-[acp] <=> 3-Oxostearoyl-[acp]. Hexadecanoyl-[acp] + Malonyl-[acyl-carrier protein] <=> 3-Oxostearoyl-[acp] + Acyl-carrier protein + CO2 (R07762, EC 2.3.1.179). Catalysed by 3-oxoacyl-[acyl-carrier-protein] synthase II: fabF.
- (3R)-3-Hydroxyoctadecanoyl-[acyl-carrier protein] <=> (2E)-Octadecenoyl-[acp]. (3R)-3-Hydroxyoctadecanoyl-[acyl-carrier protein] <=> (2E)-Octadecenoyl-[acp] + H2O (R07764, EC 2.3.1.-, 4.2.1.-). Catalysed by 3-hydroxyacyl-[acyl-carrier-protein] dehydratase: fabZ.
- (2E)-Octadecenoyl-[acp] <=> Octadecanoyl-[acyl-carrier protein]. (2E)-Octadecenoyl-[acp] + NADH + H+ <=> Octadecanoyl-[acyl-carrier protein] + NAD+ (R07765, EC 1.3.1.9). Catalysed by enoyl-[acyl-carrier protein] reductase II: fabK.
- CoA <=> Acyl-carrier protein. CoA + Apo-[acyl-carrier protein] <=> Adenosine 3',5'-bisphosphate + Acyl-carrier protein (R01625, EC 2.7.8.7). Catalysed by holo-[acyl-carrier protein] synthase: acpS (GJQ69_02215).
- Acetoacetyl-CoA <=> (S)-3-Hydroxybutanoyl-CoA. (S)-3-Hydroxybutanoyl-CoA + NADP+ <=> Acetoacetyl-CoA + NADPH + H+ (R01976, EC 1.1.1.157). Catalysed by 3-hydroxybutyryl-CoA dehydrogenase: GJQ69_04200.
- Propanoyl-CoA <=> Propanoyl phosphate. Propanoyl-CoA + Orthophosphate <=> Propanoyl phosphate + CoA (R00921, EC 2.3.1.8). Catalysed by phosphate acetyltransferase: pta.
- L-Glutamate <=> L-Glutamine. L-Glutamine + H2O <=> L-Glutamate + Ammonia (R00256, EC 6.3.5.5). Catalysed by carbamoyl-phosphate synthase large subunit: carB.
- 2-Oxoglutarate <=> L-Glutamate. 2 L-Glutamate + NADP+ <=> L-Glutamine + 2-Oxoglutarate + NADPH + H+ (R00114, EC 1.4.1.13). Catalysed by glutamate synthase (NADPH) small chain: gltA.
- Pyridoxine <=> Pyridoxine phosphate. ATP + Pyridoxine <=> ADP + Pyridoxine phosphate (R01909, EC 2.7.1.35). Catalysed by pyridoxine kinase: GJQ69_08225.
- Ammonia <=> Hydroxylamine. Ammonia + NAD+ + H2O <=> Hydroxylamine + NADH + H+ (R00143, EC 1.7.99.1). Catalysed by hydroxylamine reductase: hcp (GJQ69_00855).
- (S)-Lactate <=> (R)-Lactate (R01450, EC 5.1.2.1). Catalysed by lactate racemase: larA (GJQ69_08650).
- Pyruvate <=> Acetyl-CoA. Acetyl-CoA + Formate <=> CoA + Pyruvate (R00212, EC 2.3.1.54). Catalysed by formate C-acetyltransferase: pflB (GJQ69_09350).
- Phosphoenolpyruvate <=> Pyruvate. Nucleoside triphosphate + Pyruvate <=> NDP + Phosphoenolpyruvate (R02320, EC 2.7.1.40). Catalysed by pyruvate kinase: pyk.
- Mandelonitrile <=> Prunasin. Prunasin + H2O <=> Mandelonitrile + D-Glucose (R02558, EC 3.2.1.21). Catalysed by beta-glucosidase: GJQ69_04265.
- Prunasin <=> Amygdalin. Prunasin + D-Glucose <=> Amygdalin + H2O (R02985, EC 3.2.1.21). Catalysed by beta-glucosidase: GJQ69_04265.
- Quercetin <=> Isoquercitrin. Isoquercitrin + H2O <=> Quercetin + beta-D-Glucose (R13065, EC 3.2.1.21). Catalysed by beta-glucosidase: GJQ69_04265.
- Glycerone phosphate <=> Methylglyoxal. Glycerone phosphate <=> Methylglyoxal + Orthophosphate (R01016, EC 4.2.3.3). Catalysed by methylglyoxal synthase: mgsA (GJQ69_00260).
- GDP <=> GTP. GTP + Pyruvate <=> GDP + Phosphoenolpyruvate (R00430, EC 2.7.1.40). Catalysed by pyruvate kinase: pyk.
- Guanine <=> GMP. GMP + Diphosphate <=> Guanine + 5-Phospho-alpha-D-ribose 1-diphosphate (R01229, EC 2.4.2.8). Catalysed by hypoxanthine phosphoribosyltransferase: hpt (GJQ69_02750).
- Xanthine <=> Xanthosine 5'-phosphate. Xanthosine 5'-phosphate + Diphosphate <=> Xanthine + 5-Phospho-alpha-D-ribose 1-diphosphate (R02142, EC 2.4.2.8). Catalysed by hypoxanthine phosphoribosyltransferase: hpt.
- Xanthosine <=> Xanthine. Xanthosine + Orthophosphate <=> Xanthine + alpha-D-Ribose 1-phosphate (R02297, EC 2.4.2.1). Catalysed by purine-nucleoside phosphorylase: deoD.
- dGTP <=> dGMP. dGTP + H2O <=> dGMP + Diphosphate (R01855, EC 3.6.1.-). Catalysed by XTP/dITP diphosphohydrolase: rdgB (GJQ69_04800).
- Deoxyguanosine <=> Guanine. Deoxyguanosine + Orthophosphate <=> Guanine + 2-Deoxy-D-ribose 1-phosphate (R01969, EC 2.4.2.1). Catalysed by purine-nucleoside phosphorylase: deoD.
- Tetrahydrofolate <=> 5,10-Methenyltetrahydrofolate. 5'-Phosphoribosylglycinamide + 5,10-Methenyltetrahydrofolate + H2O <=> 5'-Phosphoribosyl-N-formylglycinamide + Tetrahydrofolate (R04326, EC 2.1.2.2). Catalysed by phosphoribosylglycinamide formyltransferase 1: GJQ69_02170.
- Adenosine <=> Adenine. Adenosine + Orthophosphate <=> Adenine + alpha-D-Ribose 1-phosphate (R01561, EC 2.4.2.1). Catalysed by purine-nucleoside phosphorylase: deoD; purine-nucleoside/S-methyl-5'-thioadenosine phosphorylase / adenosine deaminase: pgeF.
- dATP <=> dADP. dATP + Pyruvate <=> dADP + Phosphoenolpyruvate (R01138, EC 2.7.1.40). Catalysed by pyruvate kinase: pyk.
- Deoxyadenosine <=> Adenine. Deoxyadenosine + Orthophosphate <=> Adenine + 2-Deoxy-D-ribose 1-phosphate (R02557, EC 2.4.2.1). Catalysed by purine-nucleoside phosphorylase: deoD.
- Sulfite <=> Hydrogen sulfide. Sulfite + 3 NADH + 3 H+ <=> Hydrogen sulfide + 3 NAD+ + 3 H2O (R10146). Catalysed by anaerobic sulfite reductase subunit C: GJQ69_02940.
- Hypoxanthine <=> Deoxyinosine. Deoxyinosine + Orthophosphate <=> Hypoxanthine + 2-Deoxy-D-ribose 1-phosphate (R02748, EC 2.4.2.1). Catalysed by purine-nucleoside phosphorylase: deoD.
- IMP <=> Hypoxanthine. IMP + Diphosphate <=> Hypoxanthine + 5-Phospho-alpha-D-ribose 1-diphosphate (R01132, EC 2.4.2.8). Catalysed by hypoxanthine phosphoribosyltransferase: hpt.
- Dimethylallyl diphosphate <=> tRNA containing 6-isopentenyladenosine. Dimethylallyl diphosphate + tRNA adenine <=> Diphosphate + tRNA containing 6-isopentenyladenosine (R01122, EC 2.5.1.75). Catalysed by tRNA dimethylallyltransferase: miaA (GJQ69_06185).
- 2-Oxobutanoate <=> Propanoyl-CoA. 2-Oxobutanoate + CoA <=> Propanoyl-CoA + Formate (R06987, EC 2.3.1.54). Catalysed by formate C-acetyltransferase: pflB.
- D-Fructose 1-phosphate <=> Glycerone phosphate. D-Fructose 1-phosphate <=> Glycerone phosphate + D-Glyceraldehyde (R02568, EC 4.1.2.13). Catalysed by fructose-bisphosphate aldolase, class II: fba.
- D-Fructose 1-phosphate <=> D-Fructose 1,6-bisphosphate. ATP + D-Fructose 1-phosphate <=> ADP + D-Fructose 1,6-bisphosphate (R13203, EC 2.7.1.56). Catalysed by 1-phosphofructokinase: pfkB (GJQ69_00100), pfkB (GJQ69_00395).
- alpha-D-Glucose <=> beta-D-Glucose (R01602, EC 5.1.3.3). Catalysed by aldose 1-epimerase: GJQ69_03420.
- beta-D-Glucose <=> beta-D-Glucose 6-phosphate. ATP + beta-D-Glucose <=> ADP + beta-D-Glucose 6-phosphate (R01600, EC 2.7.1.2). Catalysed by glucokinase: GJQ69_03425.
- alpha-D-Glucose 6-phosphate <=> alpha-D-Glucose. Protein N(pi)-phospho-L-histidine + D-Glucose <=> Protein histidine + alpha-D-Glucose 6-phosphate (R02738, EC 2.7.1.199). Catalysed by glucose PTS system EIICBA or EIICB component: GJQ69_01220.
- Cytidine <=> Uridine. Cytidine + H2O <=> Uridine + Ammonia (R01878, EC 3.5.4.5). Catalysed by cytidine deaminase: cdd (GJQ69_04365).
- dCTP <=> dUTP. dCTP + H2O <=> dUTP + Ammonia (R02325, EC 3.5.4.13). Catalysed by dCTP deaminase: dcd (GJQ69_08625).
- L-Serine <=> Dehydroalanine. L-Serine <=> Dehydroalanine + H2O (R00590, EC 4.3.1.17). Catalysed by L-serine dehydratase: sdaAA, sdaAB.
- Hydroxyproline <=> L-1-Pyrroline-3-hydroxy-5-carboxylate. Hydroxyproline + NAD+ <=> L-1-Pyrroline-3-hydroxy-5-carboxylate + NADH + H+ (R03291, EC 1.5.1.2). Catalysed by pyrroline-5-carboxylate reductase: proC.
- Hydroxyproline <=> L-1-Pyrroline-3-hydroxy-5-carboxylate. Hydroxyproline + NADP+ <=> L-1-Pyrroline-3-hydroxy-5-carboxylate + NADPH + H+ (R03293, EC 1.5.1.2). Catalysed by pyrroline-5-carboxylate reductase: proC.
- alpha-D-Ribose 1-phosphate <=> D-Ribose 5-phosphate (R01057, EC 5.4.2.2). Catalysed by phosphoglucomutase: GJQ69_09415.
- Thiamin diphosphate <=> Thiamin monophosphate. Thiamin diphosphate + H2O <=> Thiamin monophosphate + Orthophosphate (R00615, EC 3.6.1.-). Catalysed by ribosome biogenesis GTPase / thiamine phosphate phosphatase: rsgA.
- meso-2,6-Diaminoheptanedioate <=> UDP-N-acetylmuramoyl-L-alanyl-gamma-D-glutamyl-meso-2,6-diaminopimelate. ATP + UDP-N-acetylmuramoyl-L-alanyl-D-glutamate + meso-2,6-Diaminoheptanedioate <=> ADP + Orthophosphate + UDP-N-acetylmuramoyl-L-alanyl-gamma-D-glutamyl-meso-2,6-diaminopimelate (R02788, EC 6.3.2.13). Catalysed by UDP-N-acetylmuramoyl-L-alanyl-D-glutamate--2,6-diaminopimelate ligase: GJQ69_05745.
- UDP-N-acetylmuramoyl-L-alanyl-gamma-D-glutamyl-meso-2,6-diaminopimelate <=> UDP-N-acetylmuramoyl-L-alanyl-D-glutamyl-6-carboxy-L-lysyl-D-alanyl-D-alanine. ATP + UDP-N-acetylmuramoyl-L-alanyl-gamma-D-glutamyl-meso-2,6-diaminopimelate + D-Alanyl-D-alanine <=> ADP + Orthophosphate + UDP-N-acetylmuramoyl-L-alanyl-D-glutamyl-6-carboxy-L-lysyl-D-alanyl-D-alanine (R04617, EC 6.3.2.10). Catalysed by UDP-N-acetylmuramoyl-tripeptide--D-alanyl-D-alanine ligase: murF (GJQ69_05750).
- Undecaprenyl-diphospho-N-acetylmuramoyl-L-alanyl-D-glutamyl-meso-2,6-diaminopimeloyl-D-alanyl-D-alanine <=> Undecaprenyl-diphospho-N-acetylmuramoyl-(N-acetylglucosamine)-L-alanyl-D-glutamyl-meso-2,6-diaminopimeloyl-D-alanyl-D-alanine. Undecaprenyl-diphospho-N-acetylmuramoyl-L-alanyl-D-glutamyl-meso-2,6-diaminopimeloyl-D-alanyl-D-alanine + UDP-N-acetyl-alpha-D-glucosamine <=> Undecaprenyl-diphospho-N-acetylmuramoyl-(N-acetylglucosamine)-L-alanyl-D-glutamyl-meso-2,6-diaminopimeloyl-D-alanyl-D-alanine + UDP (R05032, EC 2.4.1.227). Catalysed by UDP-N-acetylglucosamine--N-acetylmuramyl-(pentapeptide) pyrophosphoryl-undecaprenol N-acetylglucosamine transferase: murG (GJQ69_03175).
- Sucrose <=> D-Glucose + D-Fructose. Sucrose + H2O <=> D-Fructose + D-Glucose (R00801, EC 3.2.1.20). Catalysed by alpha-glucosidase: GJQ69_02580.
- alpha,alpha'-Trehalose 6-phosphate <=> D-Glucose. H2O + alpha,alpha'-Trehalose 6-phosphate <=> D-Glucose + D-Glucose 6-phosphate (R00837, EC 3.2.1.93). Catalysed by trehalose-6-phosphate hydrolase: treC (GJQ69_08980).
- Cellobiose <=> D-Glucose. Cellobiose + H2O <=> 2 D-Glucose (R00306, EC 3.2.1.21). Catalysed by beta-glucosidase: GJQ69_04265.
- Cellodextrin <=> Cellobiose. Cellodextrin + (n-2) H2O <=> (n-2) D-Glucose + Cellobiose (R02887, EC 3.2.1.21). Catalysed by beta-glucosidase: GJQ69_04265.
- beta-D-Glucoside <=> D-Glucose. beta-D-Glucoside + H2O <=> D-Glucose + ROH (R03527, EC 3.2.1.21). Catalysed by beta-glucosidase: GJQ69_04265.
- Nicotinate D-ribonucleoside <=> Nicotinate. Nicotinate D-ribonucleoside + Orthophosphate <=> Nicotinate + alpha-D-Ribose 1-phosphate + H+ (R02295, EC 2.4.2.1). Catalysed by purine-nucleoside phosphorylase: deoD.
- dGDP <=> dGTP. dGTP + Pyruvate <=> dGDP + Phosphoenolpyruvate (R01858, EC 2.7.1.40). Catalysed by pyruvate kinase: pyk.
- L-Alanine <=> D-Alanine (R00401, EC 5.1.1.1). Catalysed by alanine racemase: alr (GJQ69_02625).
- Indole <=> L-Tryptophan. L-Serine + Indole <=> L-Tryptophan + H2O (R00674, EC 4.2.1.20). Catalysed by tryptophan synthase alpha chain: GJQ69_07125, GJQ69_09370; tryptophan synthase beta chain: trpB.
- Pyridoxamine phosphate <=> Pyridoxamine. ATP + Pyridoxamine <=> ADP + Pyridoxamine phosphate (R02493, EC 2.7.1.35). Catalysed by pyridoxine kinase: GJQ69_08225.
- O-Phospho-L-serine <=> L-Cysteine. O-Phospho-L-serine + Hydrogen sulfide <=> L-Cysteine + Orthophosphate (R07274, EC 2.5.1.47). Catalysed by cysteine synthase: cysK.
- Maltose <=> D-Glucose. Maltose + H2O <=> 2 D-Glucose (R00028, EC 3.2.1.20). Catalysed by alpha-glucosidase: GJQ69_02580.
- Maltose <=> D-Glucose. Amylose + n D-Glucose <=> n Maltose (R05196, EC 2.4.1.25). Catalysed by 4-alpha-glucanotransferase: malQ.
- Naringenin <=> Naringenin 7-O-beta-D-glucoside. Naringenin 7-O-beta-D-glucoside + H2O <=> Naringenin + beta-D-Glucose (R13081, EC 3.2.1.21). Catalysed by beta-glucosidase: GJQ69_04265.
- (S)-4-Hydroxymandelonitrile <=> Dhurrin. Dhurrin + H2O <=> (S)-4-Hydroxymandelonitrile + beta-D-Glucose (R10035, EC 3.2.1.21). Catalysed by beta-glucosidase: GJQ69_04265.
- D-Tagatose 6-phosphate <=> D-Tagatose 1,6-bisphosphate. D-Tagatose 6-phosphate + ATP <=> D-Tagatose 1,6-bisphosphate + ADP (R03236, EC 2.7.1.11). Catalysed by 6-phosphofructokinase 1: pfkA.
- D-Tagatose 6-phosphate <=> D-Tagatose 1,6-bisphosphate. CTP + D-Tagatose 6-phosphate <=> CDP + D-Tagatose 1,6-bisphosphate (R03237, EC 2.7.1.11). Catalysed by 6-phosphofructokinase 1: pfkA.
- D-Tagatose 6-phosphate <=> D-Tagatose 1,6-bisphosphate. UTP + D-Tagatose 6-phosphate <=> UDP + D-Tagatose 1,6-bisphosphate (R03238, EC 2.7.1.11). Catalysed by 6-phosphofructokinase 1: pfkA.
- D-Tagatose 6-phosphate <=> D-Tagatose 1,6-bisphosphate. ITP + D-Tagatose 6-phosphate <=> IDP + D-Tagatose 1,6-bisphosphate (R03239, EC 2.7.1.11). Catalysed by 6-phosphofructokinase 1: pfkA.
- Glycerone <=> Glycerone phosphate. Phosphoenolpyruvate + Glycerone <=> Pyruvate + Glycerone phosphate (R01012, EC 2.7.1.121). Catalysed by phosphoenolpyruvate---glycerone phosphotransferase subunit DhaK: dhaK (GJQ69_08330); phosphoenolpyruvate---glycerone phosphotransferase subunit DhaL: dhaL (GJQ69_08335); phosphoenolpyruvate---glycerone phosphotransferase subunit DhaM: dhaM (GJQ69_08340).
- sn-Glycerol 3-phosphate <=> Glycerone phosphate. sn-Glycerol 3-phosphate + NAD+ <=> Glycerone phosphate + NADH + H+ (R00842, EC 1.1.1.94). Catalysed by glycerol-3-phosphate dehydrogenase (NAD(P)+): GJQ69_07345.
- sn-Glycerol 3-phosphate <=> Glycerone phosphate. sn-Glycerol 3-phosphate + NADP+ <=> Glycerone phosphate + NADPH + H+ (R00844, EC 1.1.1.94). Catalysed by glycerol-3-phosphate dehydrogenase (NAD(P)+): GJQ69_07345.
- sn-Glycerol 3-phosphate <=> Glycerol. ATP + Glycerol <=> ADP + sn-Glycerol 3-phosphate (R00847, EC 2.7.1.30). Catalysed by glycerol kinase: glpK (GJQ69_08310).
- sn-Glycerol 3-phosphate <=> 1-Acyl-sn-glycerol 3-phosphate. Acyl phosphate + sn-Glycerol 3-phosphate <=> 1-Acyl-sn-glycerol 3-phosphate + Orthophosphate (R12241, EC 2.3.1.275). Catalysed by acyl phosphate:glycerol-3-phosphate acyltransferase: plsY (GJQ69_05675).
- N-Acetyl-D-glucosamine 6-phosphate <=> D-Glucosamine 6-phosphate. N-Acetyl-D-glucosamine 6-phosphate + H2O <=> D-Glucosamine 6-phosphate + Acetate (R02059, EC 3.5.1.25). Catalysed by N-acetylglucosamine-6-phosphate deacetylase: nagA (GJQ69_02445).
- N-Acetyl-D-glucosamine 6-phosphate <=> N-Acetylmuramic acid 6-phosphate. (R)-Lactate + N-Acetyl-D-glucosamine 6-phosphate <=> N-Acetylmuramic acid 6-phosphate + H2O (R08555, EC 4.2.1.126). Catalysed by N-acetylmuramic acid 6-phosphate etherase: murQ (GJQ69_02420).
- CDP-diacylglycerol <=> Phosphatidylglycerophosphate. CDP-diacylglycerol + sn-Glycerol 3-phosphate <=> CMP + Phosphatidylglycerophosphate (R01801, EC 2.7.8.5). Catalysed by CDP-diacylglycerol---glycerol-3-phosphate 3-phosphatidyltransferase: pgsA (GJQ69_08715).
- D-Glucose 6-phosphate <=> D-Glucose. ATP + D-Glucose <=> ADP + D-Glucose 6-phosphate (R00299, EC 2.7.1.2). Catalysed by glucokinase: GJQ69_03425.
- L-Fuculose 1-phosphate <=> Glycerone phosphate. L-Fuculose 1-phosphate <=> Glycerone phosphate + (S)-Lactaldehyde (R02262, EC 4.1.2.17). Catalysed by L-fuculose-phosphate aldolase: GJQ69_04650.
- L-Asparagine <=> L-Aspartate. ATP + L-Aspartate + L-Glutamine + H2O <=> AMP + Diphosphate + L-Asparagine + L-Glutamate (R00578, EC 6.3.5.4). Catalysed by asparagine synthase (glutamine-hydrolysing): asnB (GJQ69_02830).
- ITP <=> IMP. ITP + H2O <=> IMP + Diphosphate (R00720, EC 3.6.1.66). Catalysed by XTP/dITP diphosphohydrolase: rdgB.
- O-Acetyl-L-homoserine <=> L-Homoserine. Acetyl-CoA + L-Homoserine <=> CoA + O-Acetyl-L-homoserine (R01776, EC 2.3.1.31). Catalysed by homoserine O-succinyltransferase/O-acetyltransferase: metA.
- Nicotinamide-beta-riboside <=> Nicotinamide. Nicotinamide-beta-riboside + Orthophosphate <=> Nicotinamide + alpha-D-Ribose 1-phosphate (R02294, EC 2.4.2.1). Catalysed by purine-nucleoside phosphorylase: deoD.
- Nicotinamide D-ribonucleotide <=> NAD+. ATP + Nicotinamide D-ribonucleotide <=> Diphosphate + NAD+ (R00137, EC 2.7.7.18). Catalysed by nicotinate-nucleotide adenylyltransferase: nadD.
- Deoxycytidine <=> Deoxyuridine. Deoxycytidine + H2O <=> Deoxyuridine + Ammonia (R02485, EC 3.5.4.5). Catalysed by cytidine deaminase: cdd.
- Deoxyuridine <=> Uracil. Deoxyuridine + Orthophosphate <=> Uracil + 2-Deoxy-D-ribose 1-phosphate (R02484, EC 2.4.2.1). Catalysed by purine-nucleoside phosphorylase: deoD.
- 2-Deoxy-D-ribose 5-phosphate <=> D-Glyceraldehyde 3-phosphate. 2-Deoxy-D-ribose 5-phosphate <=> D-Glyceraldehyde 3-phosphate + Acetaldehyde (R01066, EC 4.1.2.4). Catalysed by deoxyribose-phosphate aldolase: deoC (GJQ69_07740).
- (3R)-3-Hydroxyacyl-[acyl-carrier protein] <=> trans-2,3-Dehydroacyl-[acyl-carrier protein]. (3R)-3-Hydroxyacyl-[acyl-carrier protein] <=> trans-2,3-Dehydroacyl-[acyl-carrier protein] + H2O (R10208, EC 4.2.1.59). Catalysed by 3-hydroxyacyl-[acyl-carrier-protein] dehydratase: fabZ.
- UDP-N-acetylmuramoyl-L-alanine <=> UDP-N-acetylmuramoyl-L-alanyl-D-glutamate. ATP + UDP-N-acetylmuramoyl-L-alanine + D-Glutamate <=> ADP + Orthophosphate + UDP-N-acetylmuramoyl-L-alanyl-D-glutamate (R02783, EC 6.3.2.9). Catalysed by UDP-N-acetylmuramoylalanine--D-glutamate ligase: GJQ69_00725.
- UDP-N-acetylmuramoyl-L-alanyl-gamma-D-glutamyl-L-lysine <=> UDPMurNAc(oyl-L-Ala-D-gamma-Glu-L-Lys-D-Ala-D-Ala). ATP + UDP-N-acetylmuramoyl-L-alanyl-gamma-D-glutamyl-L-lysine + D-Alanyl-D-alanine <=> ADP + Orthophosphate + UDPMurNAc(oyl-L-Ala-D-gamma-Glu-L-Lys-D-Ala-D-Ala) (R04573, EC 6.3.2.10). Catalysed by UDP-N-acetylmuramoyl-tripeptide--D-alanyl-D-alanine ligase: murF.
- MurAc(oyl-L-Ala-D-gamma-Glu-L-Lys-D-Ala-D-Ala)-diphospho-undecaprenol <=> Undecaprenyl-diphospho-N-acetylmuramoyl-(N-acetylglucosamine)-L-alanyl-gamma-D-glutamyl-L-lysyl-D-alanyl-D-alanine. MurAc(oyl-L-Ala-D-gamma-Glu-L-Lys-D-Ala-D-Ala)-diphospho-undecaprenol + UDP-N-acetyl-alpha-D-glucosamine <=> Undecaprenyl-diphospho-N-acetylmuramoyl-(N-acetylglucosamine)-L-alanyl-gamma-D-glutamyl-L-lysyl-D-alanyl-D-alanine + UDP (R05662, EC 2.4.1.227). Catalysed by UDP-N-acetylglucosamine--N-acetylmuramyl-(pentapeptide) pyrophosphoryl-undecaprenol N-acetylglucosamine transferase: murG.
- Undecaprenyl-diphospho-N-acetylmuramoyl-(N-acetylglucosamine)-L-alanyl-gamma-D-glutamyl-L-lysyl-D-alanyl-D-alanine <=> Undecaprenyl-diphospho-N-acetylmuramoyl-(N-acetylglucosamine)-L-alanyl-D-isoglutaminyl-L-lysyl-D-alanyl-D-alanine. ATP + Undecaprenyl-diphospho-N-acetylmuramoyl-(N-acetylglucosamine)-L-alanyl-gamma-D-glutamyl-L-lysyl-D-alanyl-D-alanine + Ammonia <=> ADP + Orthophosphate + Undecaprenyl-diphospho-N-acetylmuramoyl-(N-acetylglucosamine)-L-alanyl-D-isoglutaminyl-L-lysyl-D-alanyl-D-alanine (R05030, EC 6.3.5.13). Catalysed by lipid II isoglutaminyl synthase (glutamine-hydrolysing): GJQ69_05065.
- XTP <=> Xanthosine 5'-phosphate. XTP + H2O <=> Xanthosine 5'-phosphate + Diphosphate (R02720, EC 3.6.1.66). Catalysed by XTP/dITP diphosphohydrolase: rdgB.
- UDP-N-acetylmuramoyl-L-alanine <=> UDP-N-acetylmuramate. ATP + UDP-N-acetylmuramate + L-Alanine <=> ADP + Orthophosphate + UDP-N-acetylmuramoyl-L-alanine (R03193, EC 6.3.2.8). Catalysed by UDP-N-acetylmuramate--alanine ligase: murC (GJQ69_07995).
- Carbamate <=> Carbamoyl phosphate. ATP + Carbamate <=> ADP + Carbamoyl phosphate (R01395, EC 6.3.5.5). Catalysed by carbamoyl-phosphate synthase large subunit: carB.
- D-Allose 6-phosphate <=> D-Allulose 6-phosphate (R09030, EC 5.3.1.6). Catalysed by ribose 5-phosphate isomerase B: rpiB.
- L-Selenocysteine <=> L-Alanine + Hydrogen selenide. L-Selenocysteine + Reduced acceptor <=> Hydrogen selenide + L-Alanine + Acceptor (R03599, EC 4.4.1.16). Catalysed by cysteine desulfurase / selenocysteine lyase: sufS (GJQ69_08465).
- Glutaminyl-tRNA <=> L-Glutamine. ATP + L-Glutamine + tRNA(Gln) <=> AMP + Diphosphate + Glutaminyl-tRNA (R03652, EC 6.1.1.18). Catalysed by glutaminyl-tRNA synthetase: GJQ69_04180.
- Glutaminyl-tRNA <=> L-Glutamyl-tRNA(Gln). Glutaminyl-tRNA + L-Glutamate + Orthophosphate + ADP <=> L-Glutamyl-tRNA(Gln) + L-Glutamine + ATP + H2O (R03905, EC 6.3.5.7). Catalysed by aspartyl-tRNA(Asn)/glutamyl-tRNA(Gln) amidotransferase subunit A: gatA (GJQ69_04675); aspartyl-tRNA(Asn)/glutamyl-tRNA(Gln) amidotransferase subunit B: gatB (GJQ69_07465); aspartyl-tRNA(Asn)/glutamyl-tRNA(Gln) amidotransferase subunit C: gatC (GJQ69_04670).
- L-Selenomethionine <=> Selenomethionyl-tRNA(Met). ATP + L-Selenomethionine + tRNA(Met) <=> AMP + Diphosphate + Selenomethionyl-tRNA(Met) (R04773, EC 6.1.1.10). Catalysed by methionyl-tRNA synthetase: metG (GJQ69_02295).
- Linamarin <=> Acetone cyanohydrin. Linamarin + H2O <=> Acetone cyanohydrin + beta-D-Glucose (R10040, EC 3.2.1.21). Catalysed by beta-glucosidase: GJQ69_04265.
- Acyl-[acyl-carrier protein] <=> Acyl phosphate. Acyl-[acyl-carrier protein] + Orthophosphate <=> Acyl phosphate + Acyl-carrier protein (R12240, EC 2.3.1.274). Catalysed by phosphate acyltransferase: plsX (GJQ69_04775).
- Daidzin <=> Daidzein. Daidzin + H2O <=> Daidzein + beta-D-Glucose (R13051, EC 3.2.1.21). Catalysed by beta-glucosidase: GJQ69_04265.
- Acyl-[acyl-carrier protein] + Malonyl-[acyl-carrier protein] <=> 3-Oxoacyl-[acyl-carrier protein] + CO2 + Acyl-carrier protein (R02768, EC 2.3.1.179). Catalysed by 3-oxoacyl-[acyl-carrier-protein] synthase II: fabF.

[Other genes on the map]
- GJQ69_08580: V-type ATP synthase subunit B [K02118]
- GJQ69_08575: V-type ATP synthase subunit D [K02120]
- GJQ69_08590: V-type ATP synthase subunit F [K02122]
- GJQ69_08610: V-type ATP synthase subunit I [K02123]
- nagB (GJQ69_02440): glucosamine-6-phosphate deaminase [K02564; EC 3.5.99.6]
- GJQ69_09130: D-alanyl-D-alanine carboxypeptidase family protein [K07260; EC 3.4.17.14]
- GJQ69_03155: PASTA domain-containing protein [K08384]

[Modules complete in this genome]
- Lysine biosynthesis, DAP aminotransferase pathway, aspartate => lysine (M00527)
- Valine/isoleucine biosynthesis, pyruvate => valine / 2-oxobutanoate => isoleucine (M00019)
- Cysteine biosynthesis, serine => cysteine (M00021)
- Tryptophan biosynthesis, chorismate => tryptophan (M00023)
- Histidine biosynthesis, PRPP => histidine (M00026)
- Ornithine biosynthesis, glutamate => ornithine (M00028)
- Citrate cycle, first carbon oxidation, oxaloacetate => 2-oxoglutarate (M00010)
- Glycolysis, core module involving three-carbon compounds (M00002)
- Gluconeogenesis, oxaloacetate => fructose-6P (M00003)
- PRPP biosynthesis, ribose-5P => PRPP (M00005)
- Glycolysis (Embden-Meyerhof pathway), glucose => pyruvate (M00001)
- Proline biosynthesis, glutamate => proline (M00015)
- Coenzyme A biosynthesis, pantothenate => CoA (M00120)
- UDP-Glc biosynthesis, Glc => UDP-Glc (M00549)
- Isoleucine biosynthesis, threonine => 2-oxobutanoate => isoleucine (M00570)
- V/A-type ATPase, prokaryotes (M00159)
- Phosphate acetyltransferase-acetate kinase pathway, acetyl-CoA => acetate (M00579)
- Leucine biosynthesis, 2-oxoisovalerate => 2-oxoisocaproate (M00432)
- Fatty acid biosynthesis, elongation (M00083)
- Pyruvate oxidation, pyruvate => acetyl-CoA (M00307)
- Glycogen biosynthesis, glucose-1P => glycogen/starch (M00854)
- UDP-GlcNAc biosynthesis, prokaryotes, Fru-6P => UDP-GlcNAc (M00909)
- Pyridoxal phosphate biosynthesis, R5P + glyceraldehyde-3P + glutamine => pyridoxal-P (M00916)
- Thiamine salvage pathway, HMP/HET => TMP (M00899)
- UDP-MurNAc biosynthesis, Fru-6P => UDP-MurNAc (M00995)
- UDP-ManNAc3NAcA biosynthesis, UDP-GlcNAc => UDP-ManNAc3NAcA (M01035)

[Related pathways]
- Glycolysis / Gluconeogenesis; Citrate cycle (TCA cycle); Pentose phosphate pathway; Pentose and glucuronate interconversions; Fructose and mannose metabolism; Galactose metabolism; Fatty acid biosynthesis; Fatty acid degradation; Oxidative phosphorylation; Arginine biosynthesis; Purine metabolism; Pyrimidine metabolism; Alanine, aspartate and glutamate metabolism; Glycine, serine and threonine metabolism; Monobactam biosynthesis; Cysteine and methionine metabolism; Valine, leucine and isoleucine degradation; Valine, leucine and isoleucine biosynthesis; Lysine biosynthesis; Arginine and proline metabolism; Carbapenem biosynthesis; Histidine metabolism; Phenylalanine metabolism; Benzoate degradation; Phenylalanine, tyrosine and tryptophan biosynthesis; Novobiocin biosynthesis; beta-Alanine metabolism; Taurine and hypotaurine metabolism; Phosphonate and phosphinate metabolism; Selenocompound metabolism; Cyanoamino acid metabolism; D-Amino acid metabolism; Starch and sucrose metabolism; Amino sugar and nucleotide sugar metabolism; Streptomycin biosynthesis; O-Antigen nucleotide sugar biosynthesis; Exopolysaccharide biosynthesis; Peptidoglycan biosynthesis; Teichoic acid biosynthesis; Glycerolipid metabolism; Glycerophospholipid metabolism; Pyruvate metabolism; Glyoxylate and dicarboxylate metabolism; Propanoate metabolism; Butanoate metabolism; C5-Branched dibasic acid metabolism; One carbon pool by folate; Methane metabolism; Carbon fixation by Calvin cycle; Other carbon fixation pathways; Thiamine metabolism; Riboflavin metabolism; Vitamin B6 metabolism; Nicotinate and nicotinamide metabolism; Pantothenate and CoA biosynthesis; Biotin metabolism; Folate biosynthesis; Porphyrin metabolism; Terpenoid backbone biosynthesis; Nitrogen metabolism; Sulfur metabolism; Degradation of flavonoids; Biosynthesis of various plant secondary metabolites
